# Thiamine metabolism - Mycobacterium tuberculosis CCDC5079
KEGG pathway mte00730
Organism: Mycobacterium tuberculosis CCDC5079 (Prokaryotes > Bacteria > Actinomycetota > Mycobacterium)
The steps and any description are KEGG's general ones. This genome's genes are matched to them by orthology.
Class: Metabolism > Metabolism of cofactors and vitamins

[Thiamine biosynthesis, prokaryotes, AIR (+ DXP/glycine) => TMP/TPP (module M00895, partly present)]
1. Sulfur-carrier protein => Adenylyl-[sulfur-carrier protein]. Reaction R07459. No gene is listed for this step.
2. Adenylyl-[sulfur-carrier protein] => Thiocarboxy-[sulfur-carrier protein]. Reaction R07461. No gene is listed for this step.
3. New starting compound: Glycine => Iminoglycine. Glycine + Oxygen <=> Iminoglycine + Hydrogen peroxide (R07463, EC 1.4.3.19). Catalysed by glycine oxidase: CCDC5079_0389.
4. 1-Deoxy-D-xylulose 5-phosphate + Iminoglycine + Thiocarboxy-[sulfur-carrier protein] => 2-[(2R,5Z)-2-Carboxy-4-methylthiazol-5(2H)-ylidene]ethyl phosphate. 1-Deoxy-D-xylulose 5-phosphate + Iminoglycine + Thiocarboxy-[sulfur-carrier protein] <=> 2-[(2R,5Z)-2-Carboxy-4-methylthiazol-5(2H)-ylidene]ethyl phosphate + Sulfur-carrier protein + 2 H2O (R10247, EC 2.8.1.10). Catalysed by thiazole synthase: CCDC5079_0390.
5. 2-[(2R,5Z)-2-Carboxy-4-methylthiazol-5(2H)-ylidene]ethyl phosphate => 2-(2-Carboxy-4-methylthiazol-5-yl)ethyl phosphate. Reaction R09977. No gene is listed for this step.
6. New starting compound: Aminoimidazole ribotide => 4-Amino-2-methyl-5-(phosphooxymethyl)pyrimidine. Aminoimidazole ribotide + S-Adenosyl-L-methionine <=> 4-Amino-2-methyl-5-(phosphooxymethyl)pyrimidine + 5'-Deoxyadenosine + L-Methionine + Formate + CO (R03472, EC 4.1.99.17). Catalysed by phosphomethylpyrimidine synthase: CCDC5079_0396.
7. 4-Amino-2-methyl-5-(phosphooxymethyl)pyrimidine => 4-Amino-5-hydroxymethyl-2-methylpyrimidine diphosphate. ATP + 4-Amino-2-methyl-5-(phosphooxymethyl)pyrimidine <=> ADP + 4-Amino-5-hydroxymethyl-2-methylpyrimidine diphosphate (R04509, EC 2.7.4.7). Catalysed by hydroxymethylpyrimidine/phosphomethylpyrimidine kinase: CCDC5079_0395.
8. 4-Amino-5-hydroxymethyl-2-methylpyrimidine diphosphate + 2-(2-Carboxy-4-methylthiazol-5-yl)ethyl phosphate => Thiamin monophosphate. 4-Amino-5-hydroxymethyl-2-methylpyrimidine diphosphate + 2-(2-Carboxy-4-methylthiazol-5-yl)ethyl phosphate <=> Thiamin monophosphate + Diphosphate + CO2 (R10712, EC 2.5.1.3). Catalysed by thiamine-phosphate pyrophosphorylase: CCDC5079_0388.
9. Thiamin monophosphate => Thiamin diphosphate. ATP + Thiamin monophosphate <=> ADP + Thiamin diphosphate (R00617, EC 2.7.4.16). Catalysed by thiamine-monophosphate kinase: CCDC5079_2733.

[Thiamine salvage pathway, HMP/HET => TMP (module M00899, partly present)]
1. 5-(2-Hydroxyethyl)-4-methylthiazole => 4-Methyl-5-(2-phosphooxyethyl)thiazole. Reaction R04448. No gene is listed for this step.
2. New starting compound: 4-Amino-5-hydroxymethyl-2-methylpyrimidine => 4-Amino-2-methyl-5-(phosphooxymethyl)pyrimidine. ATP + 4-Amino-5-hydroxymethyl-2-methylpyrimidine <=> ADP + 4-Amino-2-methyl-5-(phosphooxymethyl)pyrimidine (R03471, EC 2.7.1.49). Catalysed by hydroxymethylpyrimidine/phosphomethylpyrimidine kinase: CCDC5079_0395.
3. 4-Amino-2-methyl-5-(phosphooxymethyl)pyrimidine => 4-Amino-5-hydroxymethyl-2-methylpyrimidine diphosphate. Reaction R04509 (CCDC5079_0395), as in step 7 of module M00895.
4. 4-Amino-5-hydroxymethyl-2-methylpyrimidine diphosphate + 4-Methyl-5-(2-phosphooxyethyl)thiazole => Thiamin monophosphate. 4-Amino-5-hydroxymethyl-2-methylpyrimidine diphosphate + 4-Methyl-5-(2-phosphooxyethyl)thiazole <=> Diphosphate + Thiamin monophosphate (R03223, EC 2.5.1.3). Catalysed by thiamine-phosphate pyrophosphorylase: CCDC5079_0388.

[Further reactions]
Thiamin monophosphate => Thiamine. Thiamin monophosphate + H2O <=> Thiamine + Orthophosphate (R02135, EC 3.1.3.100). Catalysed by ribosome biogenesis GTPase / thiamine phosphate phosphatase: CCDC5079_2979.
Thiamin diphosphate => Thiamin monophosphate. Thiamin diphosphate + H2O <=> Thiamin monophosphate + Orthophosphate (R00615, EC 3.6.1.-). Catalysed by ribosome biogenesis GTPase / thiamine phosphate phosphatase: CCDC5079_2979.
Thiamin diphosphate => Thiamin triphosphate. Thiamin diphosphate + ADP <=> Thiamin triphosphate + AMP (R11319, EC 2.7.4.3). Catalysed by adenylate kinase: CCDC5079_0679.
D-Glyceraldehyde 3-phosphate + Pyruvate => 1-Deoxy-D-xylulose 5-phosphate. Pyruvate + D-Glyceraldehyde 3-phosphate <=> 1-Deoxy-D-xylulose 5-phosphate + CO2 (R05636, EC 2.2.1.7). Catalysed by 1-deoxy-D-xylulose-5-phosphate synthase: CCDC5079_2465, CCDC5079_3125.
[Enzyme]-cysteine + L-Cysteine => [Enzyme]-S-sulfanylcysteine. [Enzyme]-cysteine + L-Cysteine <=> [Enzyme]-S-sulfanylcysteine + L-Alanine (R07460, EC 2.8.1.7). Catalysed by cysteine desulfurase: CCDC5079_2781.
